Automatically generated model for Zebrafish-Liver-dko - Zebrafish-Liver-dko (SimonLammmm/ad-pd-retinoid): Glycolysis / Gluconeogenesis
Organism: an organism or community that the file does not name
29 reactions.
The model file names no subsystems; reactions are grouped by the subsystem or pathway that their identifiers have in BiGG, VMH, KEGG or MetaCyc, so a group may be only a fragment of its pathway.

1. pyruvate:NAD+ 2-oxidoreductase (CoA-acetylating); [mitochondria], EC 2.3.1.12, 1.8.1.4, 1.2.4.1
   NAD+ + CoA + Pyruvate => NADH + CO2 + Acetyl-CoA + H+  (mitochondrial matrix)

2. ATP:D-glucose 6-phosphotransferase [mitochondrial outer membrane], EC 2.7.1.1, 2.7.1.2
   ATP + D-glucose => ADP + H+ + D-Glucose 6-phosphate  (cytoplasm)

3. alpha-D-Glucose 6-phosphate ketol-isomerase [cytosol], EC 5.3.1.9
   D-Glucose 6-phosphate <=> D-Fructose 6-phosphate  (cytoplasm)

4. ATP:D-fructose-6-phosphate 1-phosphotransferase [cytosol], EC 2.7.1.11
   ATP + D-Fructose 6-phosphate => ADP + D-Fructose 1,6-bisphosphate  (cytoplasm)

5. D-Fructose-1,6-bisphosphate 1-phosphohydrolase [cytosol], EC 3.1.3.11
   H2O + D-Fructose 1,6-bisphosphate => Phosphate + D-Fructose 6-phosphate  (cytoplasm)

6. D-fructose-1,6-bisphosphate D-glyceraldehyde-3-phosphate-lyase (glycerone-phosphate-forming) [cytosol], EC 4.1.2.13
   Dihydroxyacetone phosphate + Glyceraldehyde 3-phosphate <=> D-Fructose 1,6-bisphosphate  (cytoplasm)

7. GTP:oxaloacetate carboxy-lyase (adding GTP;phosphoenolpyruvate-forming); [cytosol], EC 4.1.1.32
   Oxaloacetate + GTP => CO2 + GDP + Phosphoenolpyruvate  (cytoplasm)

8. ATP:pyruvate 2-O-phosphotransferase [cytosol], EC 2.7.1.40
   ADP + Phosphoenolpyruvate + H+ => ATP + Pyruvate  (cytoplasm)

9. (S)-Lactate:NAD+ oxidoreductase [cytosol], EC 1.1.1.27
   NAD+ + L-Lactate <=> NADH + Pyruvate + H+  (cytoplasm)

10. 2-phospho-D-glycerate hydro-lyase (phosphoenolpyruvate-forming) [cytosol], EC 4.2.1.11
   D-Glycerate 2-phosphate <=> H2O + Phosphoenolpyruvate  (cytoplasm)

11. GTP:oxaloacetate carboxy-lyase (adding GTP;phosphoenolpyruvate-forming); [mitochondria], EC 4.1.1.32
   Oxaloacetate + GTP => CO2 + GDP + Phosphoenolpyruvate  (mitochondrial matrix)

12. Acetaldehyde:NAD+ oxidoreductase [mitochondria], EC 1.2.1.3
   H2O + NAD+ + Acetaldehyde => NADH + Acetate + H+  (mitochondrial matrix)

13. ITP:oxaloacetate carboxy-lyase (adding ITP; phosphoenolpyruvate-forming); [mitochondria], EC 4.1.1.32
   Oxaloacetate + ITP => CO2 + Phosphoenolpyruvate + IDP  (mitochondrial matrix)

14. 2-Phospho-D-glycerate 2,3-phosphomutase [cytosol], EC 5.4.2.1
   D-Glycerate 2-phosphate <=> 3-Phospho-D-glycerate  (cytoplasm)

15. ATP:3-phospho-D-glycerate 1-phosphotransferase [cytosol], EC 2.7.2.3
   ATP + 3-Phospho-D-glycerate <=> ADP + 3-Phospho-D-glyceroyl phosphate  (cytoplasm)

16. D-glyceraldehyde-3-phosphate:NAD+ oxidoreductase (phosphorylating) [cytosol], EC 1.2.1.12
   NAD+ + Phosphate + Glyceraldehyde 3-phosphate <=> NADH + H+ + 3-Phospho-D-glyceroyl phosphate  (cytoplasm)

17. 3-phospho-D-glycerate 1,2-phosphomutase [cytosol], EC 5.4.2.1
   3-Phospho-D-glyceroyl phosphate <=> 2,3-Bisphospho-D-glycerate  (cytoplasm)

18. 2,3-bisphospho-D-glycerate 2-phosphohydrolase [cytosol], EC 3.1.3.13
   H2O + 2,3-Bisphospho-D-glycerate => Phosphate + 3-Phospho-D-glycerate  (cytoplasm)

19. D-Glucose 1-epimerase [cytosol], EC 5.1.3.3
   D-glucose <=> Beta D-glucose  (cytoplasm)

20. ATP:beta-D-glucose 6-phosphotransferase [mitochondrial outer membrane], EC 2.7.1.1, 2.7.1.2
   ATP + Beta D-glucose => ADP + Beta D glucose 6 phosphate C6H11O9P  (cytoplasm)

21. beta-D-Glucose 6-phosphate ketol-isomerase [cytosol], EC 5.3.1.9
   Beta D glucose 6 phosphate C6H11O9P <=> Beta-D-Fructose 6-phosphate  (cytoplasm)

22. alpha-D-Glucose 6-phosphate ketol-isomerase [cytosol], EC 5.3.1.9
   Alpha-D-glucose 6 phosphate <=> Beta-D-Fructose 6-phosphate  (cytoplasm)

23. ATP:D-fructose-6-phosphate 1-phosphotransferase [cytosol], EC 2.7.1.11
   ATP + Beta-D-Fructose 6-phosphate => ADP + Beta-D-Fructose 1,6-bisphosphate  (cytoplasm)

24. beta-D-fructose-1,6-bisphosphate D-glyceraldehyde-3-phosphate-lyase (glycerone-phosphate-forming) [cytosol], EC 4.1.2.13
   Beta-D-Fructose 1,6-bisphosphate <=> Dihydroxyacetone phosphate + Glyceraldehyde 3-phosphate  (cytoplasm)

25. D-glyceraldehyde-3-phosphate aldose-ketose-isomerase [cytosol], EC 5.3.1.1
   Glyceraldehyde 3-phosphate <=> Dihydroxyacetone phosphate  (cytoplasm)

26. ATP:D-fructose-6-phosphate 1-phosphotransferase [plasma membrane], EC 2.7.1.11
   ATP + Beta-D-Fructose 6-phosphate => ADP + Beta-D-Fructose 1,6-bisphosphate  (cytoplasm)

27. ATP:alpha-D-glucose 6-phosphotransferase [mitochondrial outer membrane], EC 2.7.1.1, 2.7.1.2
   ATP + D-glucose => ADP + Alpha-D-glucose 6 phosphate  (cytoplasm)

28. pyruvate dehydrogenase E1 component alpha subunit, chloroplast [mitochondria], EC 1.2.4.1
   2-(alpha-Hydroxyethyl)thiamine diphosphate + Lipoamide-E => Thiamine diphosphate + S-Acetyldihydrolipoamide-E  (mitochondrial matrix)

29. acetyl-CoA:enzyme N6-(dihydrolipoyl)lysine S-acetyltransferase [mitochondria], EC 2.3.1.12
   CoA + S-Acetyldihydrolipoamide-E => Acetyl-CoA + Dihydrolipoamide-E  (mitochondrial matrix)